# Pinene, camphor and geraniol degradation - Pseudonocardia sp. AL041005-10
KEGG pathway psea00907
Organism: Pseudonocardia sp. AL041005-10 (Prokaryotes > Bacteria > Actinomycetota > Pseudonocardia)
Genes are placed on KEGG's reference pathway by orthology. The organism may not use every step.
Class: Metabolism > Metabolism of terpenoids and polyketides

Reactions:
3-Hydroxy-3-(4-methylpent-3-en-1-yl)glutaryl-CoA => 7-Methyl-3-oxo-6-octenoyl-CoA. 3-Hydroxy-3-(4-methylpent-3-en-1-yl)glutaryl-CoA <=> 7-Methyl-3-oxo-6-octenoyl-CoA + Acetate (R08090, EC 4.1.3.4). Catalysed by hydroxymethylglutaryl-CoA lyase: WY02_11630.
7-Methyl-3-oxo-6-octenoyl-CoA => 5-Methylhex-4-enoyl-CoA. 7-Methyl-3-oxo-6-octenoyl-CoA + CoA <=> 5-Methylhex-4-enoyl-CoA + Acetyl-CoA (R08091, EC 2.3.1.16). Catalysed by acetyl-CoA acyltransferase: WY02_22790, WY02_09370, WY02_04970.
(2E)-5-Methylhexa-2,4-dienoyl-CoA => 3-Hydroxy-5-methylhex-4-enoyl-CoA. (2E)-5-Methylhexa-2,4-dienoyl-CoA + H2O <=> 3-Hydroxy-5-methylhex-4-enoyl-CoA (R08093, EC 4.2.1.17). Catalysed by enoyl-CoA hydratase: WY02_12865, WY02_10580; 3-hydroxyacyl-CoA dehydrogenase / enoyl-CoA hydratase / 3-hydroxybutyryl-CoA epimerase: WY02_19460.
3-Hydroxy-5-methylhex-4-enoyl-CoA => 5-Methyl-3-oxo-4-hexenoyl-CoA. 3-Hydroxy-5-methylhex-4-enoyl-CoA + NAD+ <=> 5-Methyl-3-oxo-4-hexenoyl-CoA + NADH + H+ (R08094, EC 1.1.1.35). Catalysed by 3-hydroxyacyl-CoA dehydrogenase / enoyl-CoA hydratase / 3-hydroxybutyryl-CoA epimerase: WY02_19460.
5-Methyl-3-oxo-4-hexenoyl-CoA => 3-Methylcrotonyl-CoA. 5-Methyl-3-oxo-4-hexenoyl-CoA + CoA <=> 3-Methylcrotonyl-CoA + Acetyl-CoA (R08095, EC 2.3.1.16). Catalysed by acetyl-CoA acyltransferase: WY02_22790, WY02_09370, WY02_04970.
cis-2-Methyl-5-isopropylhexa-2,5-dienoyl-CoA => 3-Hydroxy-2,6-dimethyl-5-methylene-heptanoyl-CoA. cis-2-Methyl-5-isopropylhexa-2,5-dienoyl-CoA + H2O <=> 3-Hydroxy-2,6-dimethyl-5-methylene-heptanoyl-CoA (R06411, EC 4.2.1.17). Catalysed by enoyl-CoA hydratase: WY02_12865, WY02_10580; 3-hydroxyacyl-CoA dehydrogenase / enoyl-CoA hydratase / 3-hydroxybutyryl-CoA epimerase: WY02_19460.
trans-2-Methyl-5-isopropylhexa-2,5-dienoyl-CoA => 3-Hydroxy-2,6-dimethyl-5-methylene-heptanoyl-CoA. trans-2-Methyl-5-isopropylhexa-2,5-dienoyl-CoA + H2O <=> 3-Hydroxy-2,6-dimethyl-5-methylene-heptanoyl-CoA (R06412, EC 4.2.1.17). Catalysed by enoyl-CoA hydratase: WY02_12865, WY02_10580; 3-hydroxyacyl-CoA dehydrogenase / enoyl-CoA hydratase / 3-hydroxybutyryl-CoA epimerase: WY02_19460.
Links (R)-(+)-Citronellal and Citronellate. (R)-(+)-Citronellal + NAD+ + H2O <=> Citronellate + NADH + H+ (R08087, EC 1.2.1.-). Catalysed by citronellol/citronellal dehydrogenase: WY02_02080.
Links (S)-(-)-Citronellal and Citronellate. (S)-(-)-Citronellal + NAD+ + H2O <=> Citronellate + NADH + H+ (R08096, EC 1.2.1.-). Catalysed by citronellol/citronellal dehydrogenase: WY02_02080.
Links beta-Citronellol and (R)-(+)-Citronellal. beta-Citronellol + NAD+ <=> (R)-(+)-Citronellal + NADH + H+ (R10125, EC 1.1.1.-). Catalysed by citronellol/citronellal dehydrogenase: WY02_02080.
Links (-)-Citronellol and (S)-(-)-Citronellal. (-)-Citronellol + NAD+ <=> (S)-(-)-Citronellal + NADH + H+ (R10126, EC 1.1.1.-). Catalysed by citronellol/citronellal dehydrogenase: WY02_02080.
